One subsystem of GCA_003697165.2 (dienerlab/2026_strain_course), a genome-scale metabolic model of an organism or community that the file does not name: 10 reactions and 9 genes.

reaction | equation | compartment | EC | gene rule | PMID
GTP 7,8-8,9-dihydrolase (diphosphate-forming) | 3 H2O + GTP → PPi + 3 H+ + Formate + 2,5-Diamino-6-(5'-phosphoribosylamino)-4-pyrimidineone | cytosol | 3.5.4.25 | CP033092_2_2503 | -
2,5-Diamino-6-hydroxy-4-(5-phosphoribosylamino)-pyrimidine 2-aminohydrolase | H2O + H+ + 2,5-Diamino-6-(5'-phosphoribosylamino)-4-pyrimidineone → NH3 + 5-Amino-6--5-phosphoribosylaminouracil | cytosol | 3.5.4.26 | CP033092_2_3386 | -
5-amino-6-(5-phosphoribitylamino)uracil:NADP+ 1'-oxidoreductase | NADP + 5-Amino-6--5-phosphoribitylaminouracil ⇌ H+ + NADPH + 5-Amino-6--5-phosphoribosylaminouracil | cytosol | 1.1.1.193 | CP033092_2_3386 | -
D-ribulose 5-phosphate formate-lyase (L-3,4-dihydroxybutan-2-one 4-phosphate-forming) | D-Ribulose5-phosphate → H+ + Formate + 3-4-dihydroxy-2-butanone4-phosphate | cytosol | 4.1.99.12 | CP033092_2_653 | -
5-amino-6-(D-ribitylamino)uracil butanedionetransferase | 4--1-D-Ribitylamino-5-aminouracil + 3-4-dihydroxy-2-butanone4-phosphate ⇌ 2 H2O + Phosphate + H+ + 6-7-Dimethyl-8--1-D-ribityllumazine | cytosol | 2.5.1.78 | CP033092_2_3385 | -
6,7-Dimethyl-8-(1-D-ribityl)lumazine:6,7-dimethyl-8-(1-D-ribityl)lumazine 2,3-butanediyltransferase | H+ + 2 6-7-Dimethyl-8--1-D-ribityllumazine → Riboflavin + 4--1-D-Ribitylamino-5-aminouracil | cytosol | 2.5.1.9 | CP033092_2_2222 | -
ATP:riboflavin 5'-phosphotransferase | Riboflavin + ATP → H+ + ADP + FMN | cytosol | 2.7.1.26 | CP033092_2_3747 | -
ATP:FMN adenylyltransferase | ATP + FMN ⇌ PPi + FAD | cytosol | 2.7.7.2 | CP033092_2_3747 | -
2,5-diamino-6-ribitylamino-4(3H)-pyrimidinone 5'-phosphate deaminase | H2O + H+ + 2,5-diamino-6-ribitylamino-4(3H)-pyrimidinone 5'-phosphate → NH3 + 5-Amino-6--5-phosphoribitylaminouracil | cytosol | 3.5.4.26 | CP033092_2_3386 | -
pyrimidine phosphatase | H2O + 5-Amino-6--5-phosphoribitylaminouracil → Phosphate + 4--1-D-Ribitylamino-5-aminouracil | cytosol | 3.1.3.104 | CP033092_2_3018 or CP033092_2_3040 or CP033092_2_4490 | -

Genes: CP033092_2_2222, CP033092_2_3747, CP033092_2_2503, CP033092_2_3386, CP033092_2_3385, CP033092_2_3018, CP033092_2_3040, CP033092_2_4490, CP033092_2_653

Subsystem: flavin biosynthesis I (bacteria and plants)